OptFlux repository model iLB1027_lipid: Cofactor biosynthesis: Carnitine biosynthesis
Organism: an organism that the file does not name
5 reactions and 4 genes.
The model file names no subsystems; reactions are grouped by the subsystem or pathway that their identifiers have in BiGG, VMH, KEGG or MetaCyc, so a group may be only a fragment of its pathway.

1. Trimethyl lysine methyltransferase
   L-Lysine + 3 S-Adenosyl-L-methionine -> 3 H+ + 3 S-Adenosyl-L-homocysteine + N6,N6,N6-Trimethyl-L-lysine  (cytoplasm)

2. Trimethyl lysine dioxygenase
   N6,N6,N6-Trimethyl-L-lysine + Oxygen + 2-Oxoglutarate -> Succinate + 3-Hydroxy-N6,N6,N6-trimethyl-L-lysine + CO2  (mitochondrion)
   Genes: G_303045

3. 3-hydroxy-trimethyl lysine aldolase
   3-Hydroxy-N6,N6,N6-trimethyl-L-lysine -> Glycine + 4-Trimethylammoniobutanal  (mitochondrion)
   Genes: G_307179

4. Trimethylammoniobutanal dehydrogenase
   4-Trimethylammoniobutanal + H2O + NAD+ -> Gamma-Butyrobetaine + NADH + 2 H+  (mitochondrion)
   Genes: G_309080

5. Gamma-butyrobetaine dioxygenase
   Gamma-Butyrobetaine + Oxygen + 2-Oxoglutarate -> Succinate + L-Carnitine + CO2  (mitochondrion)
   Genes: G_305305